Streptomycin biosynthesis in Companilactobacillus alimentarius
Subsystem of Lactobacillus alimentarius DSM 20249 (Tjmoutinho/Lactobacillus), a genome-scale metabolic model of Companilactobacillus alimentarius. It holds 3 reactions and 3 genes.
The model file names no subsystems; reactions are grouped by the subsystem or pathway that their identifiers have in BiGG, VMH, KEGG or MetaCyc, so a group may be only a fragment of its pathway.

1. 1D-myo-Inositol 3-phosphate phosphohydrolase (rxn00883_c), EC 3.1.3.25
   H2O + Inositol 3-phosphate → Phosphate + L-Inositol  (cytosol)
   Genes: 1423720_._3_._peg_._1678

2. ATP:streptomycin 6-phosphotransferase (rxn01593_c), EC 2.7.1.72
   ATP + Streptomycin ⇌ ADP + Streptomycin 6-phosphate  (cytosol)
   Genes: 1423720_._3_._peg_._1063

3. ATP:D-glucose 6-phosphotransferase (rxn00216_c), EC 2.7.1.1, 2.7.1.2
   ATP + D-Glucose ⇌ ADP + H+ + D-glucose-6-phosphate  (cytosol)
   Genes: 1423720_._3_._peg_._2116